# Biosynthesis of secondary metabolites - Thermobacillus composti (part 2 of 2)
KEGG pathway tco01110
Organism: Thermobacillus composti (Prokaryotes > Bacteria > Bacilli > Thermobacillus)
Genes are placed on KEGG's reference pathway by orthology. The organism may not use every step.

## Further reactions
- Pyruvate <=> Acetyl-CoA. Pyruvate + CoA + NAD+ <=> Acetyl-CoA + CO2 + NADH + H+ (R00209, EC 1.2.1.104). Catalysed by pyruvate dehydrogenase E1 component subunit alpha: Theco_1719; pyruvate dehydrogenase E1 component subunit beta: Theco_1718; dihydrolipoyl dehydrogenase: Theco_1716, Theco_1958; pyruvate dehydrogenase E2 component (dihydrolipoyllysine-residue acetyltransferase): Theco_1717.
- Pyruvate <=> Acetyl-CoA. 2 Reduced ferredoxin + Acetyl-CoA + CO2 + 2 H+ <=> 2 Oxidized ferredoxin + Pyruvate + CoA (R01196, EC 1.2.7.1, 1.2.7.11). Catalysed by pyruvate ferredoxin oxidoreductase alpha subunit: Theco_1702; pyruvate ferredoxin oxidoreductase gamma subunit: Theco_1703; 2-oxoglutarate/2-oxoacid ferredoxin oxidoreductase subunit alpha: Theco_2020; 2-oxoglutarate/2-oxoacid ferredoxin oxidoreductase subunit beta: Theco_2019.
- 4-Coumarate <=> 4-Hydroxystyrene. 4-Coumarate <=> 4-Hydroxystyrene + CO2 (R02952, EC 4.1.1.102). Catalysed by flavin prenyltransferase: Theco_1854.
- Sinapyl alcohol <=> Syringyl lignin (R03919, EC 1.11.1.21). Catalysed by catalase-peroxidase: Theco_1050.
- L-Tyrosine <=> 3-(4-Hydroxyphenyl)pyruvate. L-Tyrosine + 2-Oxoglutarate <=> 3-(4-Hydroxyphenyl)pyruvate + L-Glutamate (R00734, EC 2.6.1.9). Catalysed by histidinol-phosphate aminotransferase: Theco_1839.
- Coniferyl alcohol <=> Guaiacyl lignin (R02596, EC 1.11.1.21). Catalysed by catalase-peroxidase: Theco_1050.
- 4-Coumaryl alcohol <=> p-Hydroxyphenyl lignin (R04007, EC 1.11.1.21). Catalysed by catalase-peroxidase: Theco_1050.
- Dimethylallyl diphosphate <=> tRNA containing 6-isopentenyladenosine. Dimethylallyl diphosphate + tRNA adenine <=> Diphosphate + tRNA containing 6-isopentenyladenosine (R01122, EC 2.5.1.75). Catalysed by tRNA dimethylallyltransferase: Theco_1758.
- Dimethylallyl diphosphate <=> 1-Hydroxy-2-methyl-2-butenyl 4-diphosphate. Dimethylallyl diphosphate + 2 Oxidized ferredoxin + H2O <=> 1-Hydroxy-2-methyl-2-butenyl 4-diphosphate + 2 Reduced ferredoxin + 2 H+ (R08210, EC 1.17.7.4). Catalysed by 4-hydroxy-3-methylbut-2-en-1-yl diphosphate reductase: Theco_2697.
- Chorismate <=> 3-[(1-Carboxyvinyl)oxy]benzoate. Chorismate <=> 3-[(1-Carboxyvinyl)oxy]benzoate + H2O (R10666, EC 4.2.1.151). Catalysed by chorismate dehydratase: Theco_1853.
- 3-[(1-Carboxyvinyl)oxy]benzoate <=> 6-Amino-6-deoxyfutalosine. S-Adenosyl-L-methionine + 3-[(1-Carboxyvinyl)oxy]benzoate + H2O <=> 6-Amino-6-deoxyfutalosine + L-Methionine + HCO3- (R10667, EC 2.5.1.120). Catalysed by aminodeoxyfutalosine synthase: Theco_0872.
- Dehypoxanthine futalosine <=> Cyclic dehypoxanthine futalosine. Dehypoxanthine futalosine + S-Adenosyl-L-methionine <=> Cyclic dehypoxanthine futalosine + 5'-Deoxyadenosine + L-Methionine (R08588, EC 1.21.98.1). Catalysed by cyclic dehypoxanthinyl futalosine synthase: Theco_2710.
- Cyclic dehypoxanthine futalosine <=> 1,4-Dihydroxy-6-naphthoate. Cyclic dehypoxanthine futalosine <=> 1,4-Dihydroxy-6-naphthoate + Glycerone (R08589, EC 4.1.99.29). Catalysed by 5,8-dihydroxy-2-naphthoate synthase: Theco_3962.
- Menaquinone <=> Menaquinol. Menaquinone + H+ + NADH <=> Menaquinol + NAD+ (R02964, EC 1.6.5.2). Catalysed by NAD(P)H dehydrogenase (quinone): Theco_0476.
- Futalosine <=> Dehypoxanthine futalosine. Futalosine + H2O <=> Dehypoxanthine futalosine + Hypoxanthine (R08587, EC 3.2.2.26). Catalysed by futalosine hydrolase: Theco_3963.
- Phylloquinol <=> Phylloquinone. Phylloquinone + NADH + H+ <=> Phylloquinol + NAD+ (R03816, EC 1.6.5.2). Catalysed by NAD(P)H dehydrogenase (quinone): Theco_0476.
- 2-Oxoglutarate <=> Succinyl-CoA. 2 Reduced ferredoxin + Succinyl-CoA + CO2 + 2 H+ <=> 2 Oxidized ferredoxin + 2-Oxoglutarate + CoA (R01197, EC 1.2.7.11, 1.2.7.3). Catalysed by 2-oxoglutarate/2-oxoacid ferredoxin oxidoreductase subunit alpha: Theco_2020; 2-oxoglutarate/2-oxoacid ferredoxin oxidoreductase subunit beta: Theco_2019.
- 2-Oxoglutarate <=> Succinyl-CoA. 2-Oxoglutarate + CoA + NAD+ <=> Succinyl-CoA + CO2 + NADH + H+ (R08549, EC 1.2.1.105). Catalysed by dihydrolipoyl dehydrogenase: Theco_1716, Theco_1958.
- L-Glutamate <=> 2-Oxoglutarate. 2 L-Glutamate + NADP+ <=> L-Glutamine + 2-Oxoglutarate + NADPH + H+ (R00114, EC 1.4.1.13). Catalysed by glutamate synthase (NADPH) large chain: Theco_3158; glutamate synthase (NADPH) small chain: Theco_1712.
- L-Glutamate <=> L-Glutamyl 5-phosphate. ATP + L-Glutamate <=> ADP + L-Glutamyl 5-phosphate (R00239, EC 2.7.2.11). Catalysed by glutamate 5-kinase: Theco_1799.
- L-Glutamate <=> N-Acetyl-L-glutamate. Acetyl-CoA + L-Glutamate <=> CoA + N-Acetyl-L-glutamate (R00259, EC 2.3.1.1). Catalysed by amino-acid N-acetyltransferase: Theco_2406; glutamate N-acetyltransferase / amino-acid N-acetyltransferase: Theco_0181; N-acetylglutamate synthase: Theco_0907.
- N-Acetyl-L-glutamate <=> N-Acetyl-L-glutamate 5-phosphate. ATP + N-Acetyl-L-glutamate <=> ADP + N-Acetyl-L-glutamate 5-phosphate (R02649, EC 2.7.2.8). Catalysed by acetylglutamate kinase: Theco_0182.
- Uroporphyrinogen I <=> Coproporphyrinogen I. Uroporphyrinogen I <=> Coproporphyrinogen I + 4 CO2 (R04972, EC 4.1.1.37). Catalysed by uroporphyrinogen decarboxylase: Theco_1402.
- Coproporphyrinogen III <=> Coproporphyrin III. Coproporphyrinogen III + 3 Oxygen <=> Coproporphyrin III + 3 Hydrogen peroxide (R04178, EC 1.3.3.15). Catalysed by protoporphyrinogen/coproporphyrinogen III oxidase: Theco_1404.
- Heme <=> Heme O. Heme + H2O + trans,trans-Farnesyl diphosphate <=> Heme O + Diphosphate (R07411, EC 2.5.1.141). Catalysed by heme o synthase: Theco_0842.
- Heme O <=> Heme A. Heme O + H2O + 2 Acceptor <=> Heme A + 2 Reduced acceptor (R07412, EC 1.17.99.9). Catalysed by heme a synthase: Theco_0867.
- 3-Phospho-D-glycerate <=> 3-Phospho-D-glyceroyl phosphate. ATP + 3-Phospho-D-glycerate <=> ADP + 3-Phospho-D-glyceroyl phosphate (R01512, EC 2.7.2.3). Catalysed by phosphoglycerate kinase: Theco_3486.
- 3-Phospho-D-glycerate <=> 3-Phosphonooxypyruvate. 3-Phospho-D-glycerate + NAD+ <=> 3-Phosphonooxypyruvate + NADH + H+ (R01513, EC 1.1.1.95). Catalysed by D-3-phosphoglycerate dehydrogenase / 2-oxoglutarate reductase: Theco_1887.
- L-Serine <=> Pyruvate. L-Serine <=> Pyruvate + Ammonia (R00220, EC 4.3.1.17, 4.3.1.19). Catalysed by L-serine dehydratase: Theco_1236, Theco_1237; threonine dehydratase: Theco_0536.
- L-Serine <=> O-Phospho-L-serine. O-Phospho-L-serine + H2O <=> L-Serine + Orthophosphate (R00582, EC 3.1.3.3). Catalysed by phosphoserine phosphatase: Theco_1744.
- O-Phospho-L-serine <=> 3-Phosphonooxypyruvate. O-Phospho-L-serine + 2-Oxoglutarate <=> 3-Phosphonooxypyruvate + L-Glutamate (R04173, EC 2.6.1.52). Catalysed by phosphoserine aminotransferase: Theco_2690.
- L-Cystathionine <=> L-Homocysteine. L-Cystathionine + H2O <=> L-Homocysteine + Ammonia + Pyruvate (R01286, EC 4.4.1.13). Catalysed by cysteine-S-conjugate beta-lyase: Theco_2711.
- L-Homocysteine <=> L-Methionine. 5-Methyltetrahydrofolate + L-Homocysteine <=> Tetrahydrofolate + L-Methionine (R00946, EC 2.1.1.13). Catalysed by 5-methyltetrahydrofolate--homocysteine methyltransferase: Theco_1742; methionine synthase / methylenetetrahydrofolate reductase (NADH): Theco_2191.
- 2-(2'-Methylthio)ethylmalic acid <=> 3-(2'-Methylthio)ethylmalic acid (R08620, EC 4.2.1.170). Catalysed by 3-isopropylmalate/(R)-2-methylmalate dehydratase large subunit: Theco_1793.
- 2-Oxo-5-methylthiopentanoic acid <=> Homomethionine. 2-Oxo-5-methylthiopentanoic acid + L-Amino acid <=> Homomethionine + 2-Oxo acid (R08622, EC 2.6.1.-). Catalysed by branched-chain amino acid aminotransferase: Theco_1675, Theco_2528.
- L-Homocysteine <=> L-Methionine. 5-Methyltetrahydropteroyltri-L-glutamate + L-Homocysteine <=> Tetrahydropteroyltri-L-glutamate + L-Methionine (R04405, EC 2.1.1.14). Catalysed by 5-methyltetrahydropteroyltriglutamate--homocysteine methyltransferase: Theco_1049, Theco_2464.
- D-Glycerate <=> 2-Phospho-D-glycerate. D-Glycerate + ATP <=> 2-Phospho-D-glycerate + ADP (R08572, EC 2.7.1.165). Catalysed by glycerate 2-kinase: Theco_1693.
- 2-Phospho-D-glycerate <=> Phosphoenolpyruvate. 2-Phospho-D-glycerate <=> Phosphoenolpyruvate + H2O (R00658, EC 4.2.1.11). Catalysed by enolase 1/2/3: Theco_3483.
- 2-Phospho-D-glycerate <=> 3-Phospho-D-glycerate (R01518, EC 5.4.2.11, 5.4.2.12). Catalysed by 2,3-bisphosphoglycerate-dependent phosphoglycerate mutase: Theco_2445; 2,3-bisphosphoglycerate-independent phosphoglycerate mutase: Theco_3484; 2,3-bisphosphoglycerate-dependent phosphoglycerate mutase: Theco_1835.
- Ammonia <=> L-Glutamine. L-Glutamine + H2O <=> L-Glutamate + Ammonia (R00256, EC 3.5.1.2, 6.3.5.5). Catalysed by carbamoyl-phosphate synthase large subunit: Theco_2289; carbamoyl-phosphate synthase small subunit: Theco_2290; phosphoribosylformylglycinamidine synthase subunit PurQ / glutaminase: Theco_3097.
- L-Proline <=> (S)-1-Pyrroline-5-carboxylate. L-Proline + NAD+ <=> (S)-1-Pyrroline-5-carboxylate + NADH + H+ (R01248, EC 1.5.1.2). Catalysed by pyrroline-5-carboxylate reductase: Theco_1801.
- L-Proline <=> (S)-1-Pyrroline-5-carboxylate. L-Proline + NADP+ <=> (S)-1-Pyrroline-5-carboxylate + NADPH + H+ (R01251, EC 1.5.1.2). Catalysed by pyrroline-5-carboxylate reductase: Theco_1801.
- ATP + Glycerol <=> ADP + sn-Glycerol 3-phosphate (R00847, EC 2.7.1.30). Catalysed by glycerol kinase: Theco_0520, Theco_1280.
- Links Triacylglycerol and 1,2-Diacyl-sn-glycerol. Triacylglycerol + H2O <=> 1,2-Diacyl-sn-glycerol + Fatty acid (R02250, EC 3.1.1.3). Catalysed by triacylglycerol lipase: Theco_0948.
- CDP-diacylglycerol <=> Phosphatidylserine. CDP-diacylglycerol + L-Serine <=> CMP + Phosphatidylserine (R01800, EC 2.7.8.8). Catalysed by CDP-diacylglycerol---serine O-phosphatidyltransferase: Theco_0243.
- Phosphatidylserine <=> Phosphatidylethanolamine. Phosphatidylserine <=> Phosphatidylethanolamine + CO2 (R02055, EC 4.1.1.65). Catalysed by phosphatidylserine decarboxylase: Theco_1135.
- Phosphatidate <=> CDP-diacylglycerol. CTP + Phosphatidate <=> Diphosphate + CDP-diacylglycerol (R01799, EC 2.7.7.41). Catalysed by phosphatidate cytidylyltransferase: Theco_2066.
- Phosphatidate <=> 1-Acyl-sn-glycerol 3-phosphate. Phosphatidate + CoA <=> 1-Acyl-sn-glycerol 3-phosphate + Acyl-CoA (R02241, EC 2.3.1.51). Catalysed by 1-acyl-sn-glycerol-3-phosphate acyltransferase: Theco_1873.
- 1,2-Diacyl-sn-glycerol <=> Phosphatidate. ATP + 1,2-Diacyl-sn-glycerol <=> ADP + Phosphatidate (R02240, EC 2.7.1.107). Catalysed by diacylglycerol kinase (ATP): Theco_0673.
- ADP <=> ATP. ATP + NDP <=> ADP + Nucleoside triphosphate (R00331, EC 2.7.4.6). Catalysed by nucleoside-diphosphate kinase: Theco_0586, Theco_1851, Theco_3204.
- L-Glutamate 5-semialdehyde <=> L-Glutamyl 5-phosphate. L-Glutamate 5-semialdehyde + Orthophosphate + NADP+ <=> L-Glutamyl 5-phosphate + NADPH + H+ (R03313, EC 1.2.1.41). Catalysed by glutamate-5-semialdehyde dehydrogenase: Theco_1800.
- N-Acetyl-L-glutamate 5-semialdehyde <=> N-Acetyl-L-glutamate 5-phosphate. N-Acetyl-L-glutamate 5-semialdehyde + Orthophosphate + NADP+ <=> N-Acetyl-L-glutamate 5-phosphate + NADPH + H+ (R03443, EC 1.2.1.38). Catalysed by N-acetyl-gamma-glutamyl-phosphate reductase: Theco_0180.
- S-Adenosylmethioninamine + Putrescine <=> Spermidine. S-Adenosylmethioninamine + Putrescine <=> 5'-Methylthioadenosine + Spermidine (R01920, EC 2.5.1.16). Catalysed by spermidine synthase: Theco_1036, Theco_2981, Theco_3561.
- sn-Glycerol 3-phosphate <=> Glycerone phosphate. sn-Glycerol 3-phosphate + NAD+ <=> Glycerone phosphate + NADH + H+ (R00842, EC 1.1.1.94). Catalysed by glycerol-3-phosphate dehydrogenase (NAD(P)+): Theco_1868.
- sn-Glycerol 3-phosphate <=> Glycerone phosphate. sn-Glycerol 3-phosphate + NADP+ <=> Glycerone phosphate + NADPH + H+ (R00844, EC 1.1.1.94). Catalysed by glycerol-3-phosphate dehydrogenase (NAD(P)+): Theco_1868.
- sn-Glycerol 3-phosphate <=> Glycerone phosphate. sn-Glycerol 3-phosphate + FAD <=> Glycerone phosphate + FADH2 (R00848, EC 1.1.5.3). Catalysed by glycerol-3-phosphate dehydrogenase: Theco_0402, Theco_3048.
- sn-Glycerol 3-phosphate <=> 1-Acyl-sn-glycerol 3-phosphate. Acyl phosphate + sn-Glycerol 3-phosphate <=> 1-Acyl-sn-glycerol 3-phosphate + Orthophosphate (R12241, EC 2.3.1.275). Catalysed by acyl phosphate:glycerol-3-phosphate acyltransferase: Theco_1869, Theco_3385.
- D-Ribulose 5-phosphate <=> D-Xylulose 5-phosphate (R01529, EC 5.1.3.1). Catalysed by ribulose-phosphate 3-epimerase: Theco_2178.
- 2-Polyprenyl-6-methoxy-1,4-benzoquinone <=> 2-Polyprenyl-3-methyl-6-methoxy-1,4-benzoquinone. 2-Polyprenyl-6-methoxy-1,4-benzoquinone + S-Adenosyl-L-methionine <=> 2-Polyprenyl-3-methyl-6-methoxy-1,4-benzoquinone + S-Adenosyl-L-homocysteine (R08774). Catalysed by demethylmenaquinone methyltransferase / 2-methoxy-6-polyprenyl-1,4-benzoquinol methylase: Theco_1856.
- D-Fructose 6-phosphate <=> D-Fructose 1,6-bisphosphate. ATP + D-Fructose 6-phosphate <=> ADP + D-Fructose 1,6-bisphosphate (R00756, EC 2.7.1.11). Catalysed by 6-phosphofructokinase 1: Theco_1422.
- D-Fructose 1,6-bisphosphate <=> Glycerone phosphate + D-Glyceraldehyde 3-phosphate (R01068, EC 4.1.2.13). Catalysed by fructose-bisphosphate aldolase, class II: Theco_1180, Theco_1182, Theco_3540.
- D-Glyceraldehyde 3-phosphate <=> Glycerone phosphate (R01015, EC 5.3.1.1). Catalysed by triosephosphate isomerase (TIM): Theco_3485.
- D-Glyceraldehyde 3-phosphate <=> 3-Phospho-D-glyceroyl phosphate. D-Glyceraldehyde 3-phosphate + Orthophosphate + NAD+ <=> 3-Phospho-D-glyceroyl phosphate + NADH + H+ (R01061, EC 1.2.1.12). Catalysed by glyceraldehyde 3-phosphate dehydrogenase (phosphorylating): Theco_3487.
- D-Glyceraldehyde 3-phosphate + D-Fructose 6-phosphate <=> D-Erythrose 4-phosphate + D-Xylulose 5-phosphate. D-Fructose 6-phosphate + D-Glyceraldehyde 3-phosphate <=> D-Erythrose 4-phosphate + D-Xylulose 5-phosphate (R01067, EC 2.2.1.1). Catalysed by transketolase: Theco_0387, Theco_0613, Theco_1278, Theco_1279.
- D-Glyceraldehyde 3-phosphate + Sedoheptulose 7-phosphate <=> D-Xylulose 5-phosphate + D-Ribose 5-phosphate. Sedoheptulose 7-phosphate + D-Glyceraldehyde 3-phosphate <=> D-Ribose 5-phosphate + D-Xylulose 5-phosphate (R01641, EC 2.2.1.1). Catalysed by transketolase: Theco_0387, Theco_0613, Theco_1278, Theco_1279.
- D-Ribose 5-phosphate <=> 5-Phospho-alpha-D-ribose 1-diphosphate. ATP + D-Ribose 5-phosphate <=> AMP + 5-Phospho-alpha-D-ribose 1-diphosphate (R01049, EC 2.7.6.1). Catalysed by ribose-phosphate pyrophosphokinase: Theco_3502.
- D-Ribose 5-phosphate <=> D-Ribulose 5-phosphate (R01056, EC 5.3.1.6). Catalysed by ribose 5-phosphate isomerase B: Theco_3882.
- D-Glyceraldehyde 3-phosphate + Sedoheptulose 7-phosphate <=> D-Erythrose 4-phosphate + D-Fructose 6-phosphate. Sedoheptulose 7-phosphate + D-Glyceraldehyde 3-phosphate <=> D-Erythrose 4-phosphate + D-Fructose 6-phosphate (R08575, EC 2.2.1.2). Catalysed by transaldolase: Theco_0386.
- D-Fructose 6-phosphate <=> D-Fructose 1,6-bisphosphate. D-Fructose 1,6-bisphosphate + H2O <=> D-Fructose 6-phosphate + Orthophosphate (R00762, EC 3.1.3.11). Catalysed by fructose-1,6-bisphosphatase II: Theco_0585.
- D-Fructose 6-phosphate <=> D-Fructose 1,6-bisphosphate. ADP + D-Fructose 6-phosphate <=> AMP + D-Fructose 1,6-bisphosphate (R05805, EC 2.7.1.146). Catalysed by ADP-dependent phosphofructokinase/glucokinase: Theco_1176.
- 2-Oxoadipate <=> Glutaryl-CoA. 2-Oxoadipate + CoA + NAD+ <=> Glutaryl-CoA + CO2 + NADH + H+ (R01933, EC 1.2.1.-). Catalysed by dihydrolipoyl dehydrogenase: Theco_1716, Theco_1958.
- Deacetylcephalosporin C <=> Cephalosporin C. Cephalosporin C + H2O <=> Deacetylcephalosporin C + Acetate (R03062, EC 3.1.1.41). Catalysed by cephalosporin-C deacetylase: Theco_0558, Theco_1700.
- Indole <=> L-Tryptophan. L-Serine + Indole <=> L-Tryptophan + H2O (R00674, EC 4.2.1.20). Catalysed by tryptophan synthase alpha chain: Theco_1840; tryptophan synthase beta chain: Theco_1841; tryptophan synthase beta chain: Theco_3372.
- S-Adenosyl-L-methionine <=> S-Adenosylmethioninamine. S-Adenosyl-L-methionine + H+ <=> S-Adenosylmethioninamine + CO2 (R00178, EC 4.1.1.50). Catalysed by S-adenosylmethionine decarboxylase: Theco_2576.
- meso-2,6-Diaminoheptanedioate <=> L-2-Amino-6-oxoheptanedioate. meso-2,6-Diaminoheptanedioate + NADP+ + H2O <=> L-2-Amino-6-oxoheptanedioate + Ammonia + NADPH + H+ (R02755, EC 1.4.1.16). Catalysed by diaminopimelate dehydrogenase: Theco_1094.
- L-Arginine <=> Agmatine. L-Arginine <=> Agmatine + CO2 (R00566, EC 4.1.1.19). Catalysed by arginine decarboxylase: Theco_2237.
- Agmatine <=> Putrescine. Agmatine + H2O <=> Putrescine + Urea (R01157, EC 3.5.3.11). Catalysed by agmatinase: Theco_3560.
- Prephenate <=> 3-(4-Hydroxyphenyl)pyruvate. Prephenate + NAD+ <=> 3-(4-Hydroxyphenyl)pyruvate + CO2 + NADH + H+ (R01728, EC 1.3.1.12). Catalysed by prephenate dehydrogenase: Theco_1838.
- Isocitrate <=> Oxalosuccinate. Isocitrate + NADP+ <=> Oxalosuccinate + NADPH + H+ (R01899, EC 1.1.1.42). Catalysed by isocitrate dehydrogenase: Theco_2613.
- Oxalosuccinate <=> 2-Oxoglutarate. Oxalosuccinate <=> 2-Oxoglutarate + CO2 (R00268, EC 1.1.1.42). Catalysed by isocitrate dehydrogenase: Theco_2613.
- (S)-Malate <=> Oxaloacetate. (S)-Malate + Quinone <=> Oxaloacetate + Hydroquinone (R00361, EC 1.1.5.4). Catalysed by malate dehydrogenase (quinone): Theco_0050.
- (S)-Malate <=> Fumarate. (S)-Malate <=> Fumarate + H2O (R01082, EC 4.2.1.2). Catalysed by fumarate hydratase, class I: Theco_1294.
- D-Glucose 1-phosphate <=> alpha-D-Glucose 6-phosphate (R00959, EC 5.4.2.2). Catalysed by phosphoglucomutase: Theco_3831.
- alpha-D-Glucose 6-phosphate <=> beta-D-Glucose 6-phosphate (R02739, EC 5.3.1.9). Catalysed by glucose-6-phosphate isomerase: Theco_0615.
- beta-D-Glucose 6-phosphate <=> D-Glucono-1,5-lactone 6-phosphate. beta-D-Glucose 6-phosphate + NADP+ <=> D-Glucono-1,5-lactone 6-phosphate + NADPH + H+ (R02736, EC 1.1.1.363, 1.1.1.49). Catalysed by glucose-6-phosphate 1-dehydrogenase: Theco_0388, Theco_0654.
- D-Glucono-1,5-lactone 6-phosphate <=> 6-Phospho-D-gluconate. D-Glucono-1,5-lactone 6-phosphate + H2O <=> 6-Phospho-D-gluconate (R02035, EC 3.1.1.31). Catalysed by 6-phosphogluconolactonase: Theco_0665.
- 6-Phospho-D-gluconate <=> D-Ribulose 5-phosphate. 6-Phospho-D-gluconate + NADP+ <=> D-Ribulose 5-phosphate + CO2 + NADPH + H+ (R01528, EC 1.1.1.44). Catalysed by 6-phosphogluconate dehydrogenase: Theco_2233.
- 6-Phospho-D-gluconate <=> D-Ribulose 5-phosphate. 6-Phospho-D-gluconate + NAD+ <=> D-Ribulose 5-phosphate + CO2 + NADH + H+ (R10221, EC 1.1.1.343). Catalysed by 6-phosphogluconate dehydrogenase: Theco_2233.
- beta-D-Glucose 6-phosphate <=> D-Glucono-1,5-lactone 6-phosphate. beta-D-Glucose 6-phosphate + NAD+ <=> D-Glucono-1,5-lactone 6-phosphate + NADH + H+ (R10907, EC 1.1.1.363). Catalysed by glucose-6-phosphate 1-dehydrogenase: Theco_0388, Theco_0654.
- alpha-D-Glucose 6-phosphate <=> beta-D-Fructose 6-phosphate (R02740, EC 5.3.1.9). Catalysed by glucose-6-phosphate isomerase: Theco_0615.
- alpha-D-Glucose 6-phosphate <=> D-Fructose 6-phosphate (R13199, EC 5.3.1.9). Catalysed by glucose-6-phosphate isomerase: Theco_0615.
- D-Glucose 1-phosphate <=> D-Glucose 6-phosphate (R08639, EC 5.4.2.2). Catalysed by phosphoglucomutase: Theco_3831.
- D-Glucose 6-phosphate <=> D-Glucose. ATP + D-Glucose <=> ADP + D-Glucose 6-phosphate (R00299, EC 2.7.1.2). Catalysed by glucokinase: Theco_1248, Theco_1625, Theco_3497.
- D-Gluconic acid <=> 6-Phospho-D-gluconate. ATP + D-Gluconic acid <=> ADP + 6-Phospho-D-gluconate (R01737, EC 2.7.1.12). Catalysed by gluconokinase: Theco_2234.
- D-Glucose 6-phosphate <=> D-Fructose 6-phosphate (R00771, EC 5.3.1.9). Catalysed by glucose-6-phosphate isomerase: Theco_0615.
- 1D-myo-Inositol 3-phosphate <=> myo-Inositol. 1D-myo-Inositol 3-phosphate + H2O <=> myo-Inositol + Orthophosphate (R01187, EC 3.1.3.25). Catalysed by myo-inositol-1(or 4)-monophosphatase: Theco_3025.
- Starch <=> D-Glucose 1-phosphate. Starch + Orthophosphate <=> Amylose + D-Glucose 1-phosphate (R02111, EC 2.4.1.1). Catalysed by pullulanase: Theco_2972.
- Starch <=> Maltose + Dextrin. Starch <=> Dextrin + Maltose (R02112, EC 3.2.1.1, 3.2.1.133). Catalysed by alpha-amylase: Theco_1349; cyclomaltodextrinase / maltogenic alpha-amylase / neopullulanase: Theco_1378.
- Maltodextrin <=> Maltose. Maltodextrin + H2O <=> Maltose (R11262, EC 3.2.1.1, 3.2.1.133). Catalysed by alpha-amylase: Theco_1349; cyclomaltodextrinase / maltogenic alpha-amylase / neopullulanase: Theco_1378.
- L-Homoserine <=> O-Succinyl-L-homoserine. Succinyl-CoA + L-Homoserine <=> CoA + O-Succinyl-L-homoserine (R01777, EC 2.3.1.46). Catalysed by homoserine O-succinyltransferase/O-acetyltransferase: Theco_2713.
- O-Succinyl-L-homoserine <=> Succinate + L-Cystathionine. O-Succinyl-L-homoserine + L-Cysteine <=> L-Cystathionine + Succinate (R03260, EC 2.5.1.48). Catalysed by cystathionine gamma-synthase: Theco_2712.
- Succinate <=> Succinyl-CoA. ATP + Succinate + CoA <=> ADP + Orthophosphate + Succinyl-CoA (R00405, EC 6.2.1.5). Catalysed by succinyl-CoA synthetase alpha subunit: Theco_2115; succinyl-CoA synthetase beta subunit: Theco_2116.
- Succinate <=> Fumarate. Quinone + Succinate <=> Hydroquinone + Fumarate (R02164, EC 1.3.5.1). Catalysed by succinate dehydrogenase flavoprotein subunit: Theco_2722; succinate dehydrogenase iron-sulfur subunit: Theco_2721; succinate dehydrogenase cytochrome b subunit: Theco_2723.
- L-Threonine <=> 2-Oxobutanoate. L-Threonine <=> 2-Oxobutanoate + Ammonia (R00996, EC 4.3.1.19). Catalysed by threonine dehydratase: Theco_0536.
- Fe-coproporphyrin III <=> Coproporphyrin III. Fe-coproporphyrin III + 2 H+ <=> Coproporphyrin III + Fe2+ (R11329, EC 4.99.1.9). Catalysed by protoporphyrin/coproporphyrin ferrochelatase: Theco_1403.
- Aminofructose 6-phosphate <=> Iminoerythrose 4-phosphate. Aminofructose 6-phosphate + D-Ribose 5-phosphate <=> Iminoerythrose 4-phosphate + Sedoheptulose 7-phosphate (R06590, EC 2.2.1.1). Catalysed by transketolase: Theco_0387, Theco_0613, Theco_1278, Theco_1279.
- AMP <=> ADP. ATP + AMP <=> 2 ADP (R00127, EC 2.7.4.3). Catalysed by adenylate kinase: Theco_0302.
- IMP <=> 1-(5'-Phosphoribosyl)-5-formamido-4-imidazolecarboxamide. IMP + H2O <=> 1-(5'-Phosphoribosyl)-5-formamido-4-imidazolecarboxamide (R01127, EC 3.5.4.10). Catalysed by phosphoribosylaminoimidazolecarboxamide formyltransferase / IMP cyclohydrolase: Theco_3092; IMP cyclohydrolase: Theco_3091.
- IMP <=> Xanthosine 5'-phosphate. IMP + NAD+ + H2O <=> Xanthosine 5'-phosphate + NADH + H+ (R01130, EC 1.1.1.205). Catalysed by IMP dehydrogenase: Theco_3655.
- Xanthosine 5'-phosphate <=> Xanthine. Xanthosine 5'-phosphate + Diphosphate <=> Xanthine + 5-Phospho-alpha-D-ribose 1-diphosphate (R02142, EC 2.4.2.22, 2.4.2.8). Catalysed by hypoxanthine phosphoribosyltransferase: Theco_3683; xanthine phosphoribosyltransferase: Theco_1470.
- Xanthosine 5'-phosphate <=> Xanthosine. Xanthosine 5'-phosphate + H2O <=> Xanthosine + Orthophosphate (R02719, EC 3.1.3.5). Catalysed by 5'-nucleotidase: Theco_2645; 5'-nucleotidase / UDP-sugar diphosphatase: Theco_3574.
- Xanthosine <=> Xanthine. Xanthosine + Orthophosphate <=> Xanthine + alpha-D-Ribose 1-phosphate (R02297, EC 2.4.2.1). Catalysed by purine-nucleoside phosphorylase: Theco_1937.
- L-Asparagine <=> L-Aspartate. L-Asparagine + H2O <=> L-Aspartate + Ammonia (R00485, EC 3.5.1.1). Catalysed by L-asparaginase: Theco_3922.
- Sulfate <=> Adenylyl sulfate. ATP + Sulfate <=> Diphosphate + Adenylyl sulfate (R00529, EC 2.7.7.4). Catalysed by sulfate adenylyltransferase: Theco_0315.
- L-Asparagine <=> L-Aspartate. ATP + L-Aspartate + L-Glutamine + H2O <=> AMP + Diphosphate + L-Asparagine + L-Glutamate (R00578, EC 6.3.5.4). Catalysed by asparagine synthase (glutamine-hydrolysing): Theco_2587, Theco_2604, Theco_3190.
- Ethanol <=> Acetaldehyde. Ethanol + NAD+ <=> Acetaldehyde + NADH + H+ (R00754, EC 1.1.1.1). Catalysed by S-(hydroxymethyl)glutathione dehydrogenase / alcohol dehydrogenase: Theco_0005; acetaldehyde dehydrogenase / alcohol dehydrogenase: Theco_3713.
- 5-Phosphoribosylamine <=> 5-Phospho-alpha-D-ribose 1-diphosphate. 5-Phosphoribosylamine + Diphosphate + L-Glutamate <=> L-Glutamine + 5-Phospho-alpha-D-ribose 1-diphosphate + H2O (R01072, EC 2.4.2.14). Catalysed by amidophosphoribosyltransferase: Theco_3095.
- L-Leucine <=> 4-Methyl-2-oxopentanoate. L-Leucine + 2-Oxoglutarate <=> 4-Methyl-2-oxopentanoate + L-Glutamate (R01090, EC 2.6.1.42). Catalysed by branched-chain amino acid aminotransferase: Theco_1675, Theco_2528.
- alpha-D-Glucose <=> beta-D-Glucose (R01602, EC 5.1.3.3). Catalysed by aldose 1-epimerase: Theco_1315.
- beta-D-Glucose <=> beta-D-Glucose 6-phosphate. ATP + beta-D-Glucose <=> ADP + beta-D-Glucose 6-phosphate (R01600, EC 2.7.1.2). Catalysed by glucokinase: Theco_1248, Theco_1625, Theco_3497.
- beta-D-Glucose <=> beta-D-Glucose 6-phosphate. beta-D-Glucose + ADP <=> beta-D-Glucose 6-phosphate + AMP (R09086, EC 2.7.1.147). Catalysed by ADP-dependent phosphofructokinase/glucokinase: Theco_1176.
- Apo-[acyl-carrier protein] <=> Acyl-carrier protein. CoA + Apo-[acyl-carrier protein] <=> Adenosine 3',5'-bisphosphate + Acyl-carrier protein (R01625, EC 2.7.8.7). Catalysed by holo-[acyl-carrier protein] synthase: Theco_0570.
- alpha-D-Glucose <=> alpha-D-Glucose 6-phosphate. ATP + alpha-D-Glucose <=> ADP + alpha-D-Glucose 6-phosphate (R01786, EC 2.7.1.2). Catalysed by glucokinase: Theco_1248, Theco_1625, Theco_3497.
- N-Acetylornithine <=> N-Acetyl-L-glutamate 5-semialdehyde. N-Acetylornithine + 2-Oxoglutarate <=> N-Acetyl-L-glutamate 5-semialdehyde + L-Glutamate (R02283, EC 2.6.1.11). Catalysed by acetylornithine/N-succinyldiaminopimelate aminotransferase: Theco_0183.
- Bilirubin beta-diglucuronide <=> D-Urobilinogen. Bilirubin beta-diglucuronide + 2 H2O + 3 Reduced acceptor <=> D-Urobilinogen + 2 D-Glucuronate + 3 Acceptor (R04979, EC 3.2.1.31). Catalysed by beta-glucuronidase: Theco_2958.
- Prunasin <=> Mandelonitrile. Prunasin + H2O <=> Mandelonitrile + D-Glucose (R02558, EC 3.2.1.21). Catalysed by beta-glucosidase: Theco_0409, Theco_0443, Theco_1034, Theco_1537, Theco_2955; beta-glucosidase: Theco_0949, Theco_2959, Theco_3306.
- (R,R)-Butane-2,3-diol <=> (R)-Acetoin. (R,R)-Butane-2,3-diol + NAD+ <=> (R)-Acetoin + NADH + H+ (R02946, EC 1.1.1.4). Catalysed by (R,R)-butanediol dehydrogenase / meso-butanediol dehydrogenase / diacetyl reductase: Theco_3436.
- Prunasin <=> Amygdalin. Prunasin + D-Glucose <=> Amygdalin + H2O (R02985, EC 3.2.1.21). Catalysed by beta-glucosidase: Theco_0409, Theco_0443, Theco_1034, Theco_1537, Theco_2955; beta-glucosidase: Theco_0949, Theco_2959, Theco_3306.
- Links (S)-2-Methylbutanoyl-CoA and CoA. (S)-2-Methylbutanoyl-CoA + Enzyme N6-(dihydrolipoyl)lysine <=> CoA + [Dihydrolipoyllysine-residue (2-methylpropanoyl)transferase] S-(2-methylbutanoyl)dihydrolipoyllysine (R03174, EC 2.3.1.168). Catalysed by 2-oxoisovalerate dehydrogenase E2 component (dihydrolipoyl transacylase): Theco_1955.
- 5-Phosphoribosylamine <=> 5'-Phosphoribosylglycinamide. ATP + 5-Phosphoribosylamine + Glycine <=> ADP + Orthophosphate + 5'-Phosphoribosylglycinamide (R04144, EC 6.3.4.13). Catalysed by phosphoribosylamine---glycine ligase: Theco_3090.
- 5'-Phosphoribosylglycinamide <=> 5'-Phosphoribosyl-N-formylglycinamide. 10-Formyltetrahydrofolate + 5'-Phosphoribosylglycinamide <=> Tetrahydrofolate + 5'-Phosphoribosyl-N-formylglycinamide (R04325, EC 2.1.2.2). Catalysed by phosphoribosylglycinamide formyltransferase 1: Theco_3093.
- 5'-Phosphoribosyl-N-formylglycinamide <=> 2-(Formamido)-N1-(5'-phosphoribosyl)acetamidine. ATP + 5'-Phosphoribosyl-N-formylglycinamide + L-Glutamine + H2O <=> ADP + Orthophosphate + 2-(Formamido)-N1-(5'-phosphoribosyl)acetamidine + L-Glutamate (R04463, EC 6.3.5.3). Catalysed by phosphoribosylformylglycinamidine synthase subunit PurS: Theco_3098; phosphoribosylformylglycinamidine synthase subunit PurQ / glutaminase: Theco_3097; phosphoribosylformylglycinamidine synthase subunit PurL: Theco_3096.
- 2-(Formamido)-N1-(5'-phosphoribosyl)acetamidine <=> Aminoimidazole ribotide. ATP + 2-(Formamido)-N1-(5'-phosphoribosyl)acetamidine <=> ADP + Orthophosphate + Aminoimidazole ribotide (R04208, EC 6.3.3.1). Catalysed by phosphoribosylformylglycinamidine cyclo-ligase: Theco_3094.
- Aminoimidazole ribotide <=> 5-Carboxyamino-1-(5-phospho-D-ribosyl)imidazole. ATP + Aminoimidazole ribotide + HCO3- <=> ADP + Orthophosphate + 5-Carboxyamino-1-(5-phospho-D-ribosyl)imidazole (R07404, EC 6.3.4.18). Catalysed by 5-(carboxyamino)imidazole ribonucleotide synthase: Theco_3101.
- 5-Carboxyamino-1-(5-phospho-D-ribosyl)imidazole <=> 1-(5-Phospho-D-ribosyl)-5-amino-4-imidazolecarboxylate (R07405, EC 5.4.99.18). Catalysed by 5-(carboxyamino)imidazole ribonucleotide mutase: Theco_3102.
- 1-(5-Phospho-D-ribosyl)-5-amino-4-imidazolecarboxylate <=> 1-(5'-Phosphoribosyl)-5-amino-4-(N-succinocarboxamide)-imidazole. ATP + 1-(5-Phospho-D-ribosyl)-5-amino-4-imidazolecarboxylate + L-Aspartate <=> ADP + Orthophosphate + 1-(5'-Phosphoribosyl)-5-amino-4-(N-succinocarboxamide)-imidazole (R04591, EC 6.3.2.6). Catalysed by phosphoribosylaminoimidazole-succinocarboxamide synthase: Theco_3099.
- 1-(5'-Phosphoribosyl)-5-amino-4-(N-succinocarboxamide)-imidazole <=> 1-(5'-Phosphoribosyl)-5-amino-4-imidazolecarboxamide. 1-(5'-Phosphoribosyl)-5-amino-4-(N-succinocarboxamide)-imidazole <=> Fumarate + 1-(5'-Phosphoribosyl)-5-amino-4-imidazolecarboxamide (R04559, EC 4.3.2.2). Catalysed by adenylosuccinate lyase: Theco_3100.
- 1-(5'-Phosphoribosyl)-5-amino-4-imidazolecarboxamide <=> 1-(5'-Phosphoribosyl)-5-formamido-4-imidazolecarboxamide. 10-Formyltetrahydrofolate + 1-(5'-Phosphoribosyl)-5-amino-4-imidazolecarboxamide <=> Tetrahydrofolate + 1-(5'-Phosphoribosyl)-5-formamido-4-imidazolecarboxamide (R04560, EC 2.1.2.3). Catalysed by phosphoribosylaminoimidazolecarboxamide formyltransferase / IMP cyclohydrolase: Theco_3092.
- 2-Octaprenyl-6-methoxy-1,4-benzoquinone <=> 2-Octaprenyl-3-methyl-6-methoxy-1,4-benzoquinone. 2-Octaprenyl-6-methoxy-1,4-benzoquinone + S-Adenosyl-L-methionine <=> 2-Octaprenyl-3-methyl-6-methoxy-1,4-benzoquinone + S-Adenosyl-L-homocysteine (R04990). Catalysed by demethylmenaquinone methyltransferase / 2-methoxy-6-polyprenyl-1,4-benzoquinol methylase: Theco_1856.
- alpha-D-Glucose <=> alpha-D-Glucose 6-phosphate. alpha-D-Glucose + ADP <=> alpha-D-Glucose 6-phosphate + AMP (R09085, EC 2.7.1.147). Catalysed by ADP-dependent phosphofructokinase/glucokinase: Theco_1176.
- meso-2,3-Butanediol <=> (S)-Acetoin. meso-2,3-Butanediol + NAD+ <=> (S)-Acetoin + NADH + H+ (R10504, EC 1.1.1.-). Catalysed by (R,R)-butanediol dehydrogenase / meso-butanediol dehydrogenase / diacetyl reductase: Theco_3436.
- UDP-glucose <=> D-Glucose 1-phosphate. UTP + D-Glucose 1-phosphate <=> Diphosphate + UDP-glucose (R00289, EC 2.7.7.9). Catalysed by UTP--glucose-1-phosphate uridylyltransferase: Theco_3183, Theco_3245.
- D-Fructose <=> D-Fructose 6-phosphate. ATP + D-Fructose <=> ADP + D-Fructose 6-phosphate (R00760, EC 2.7.1.4). Catalysed by fructokinase: Theco_1552.
- Sucrose <=> D-Fructose. Sucrose + H2O <=> D-Fructose + D-Glucose (R00801, EC 3.2.1.26). Catalysed by beta-fructofuranosidase: Theco_0593.
- (S)-3-Methyl-2-oxopentanoic acid + Enzyme N6-(lipoyl)lysine <=> [Dihydrolipoyllysine-residue (2-methylpropanoyl)transferase] S-(2-methylbutanoyl)dihydrolipoyllysine + CO2 (R04225, EC 1.2.4.4). Catalysed by 2-oxoisovalerate dehydrogenase E1 component subunit alpha: Theco_1957; 2-oxoisovalerate dehydrogenase E1 component subunit beta: Theco_1956.
- Enzyme N6-(dihydrolipoyl)lysine + NAD+ <=> Enzyme N6-(lipoyl)lysine + NADH + H+ (R07618, EC 1.8.1.4). Catalysed by dihydrolipoyl dehydrogenase: Theco_1716, Theco_1958.

## Other genes on the map
- Theco_2140: fatty acid/phospholipid synthesis protein PlsX [K03621; EC 2.3.1.274]

## Modules complete in this genome
- Lysine biosynthesis, DAP aminotransferase pathway, aspartate => lysine (M00527)
- Valine/isoleucine biosynthesis, pyruvate => valine / 2-oxobutanoate => isoleucine (M00019)
- Cysteine biosynthesis, serine => cysteine (M00021)
- Shikimate pathway, phosphoenolpyruvate + erythrose-4P => chorismate (M00022)
- Riboflavin biosynthesis, plants and bacteria, GTP => riboflavin/FMN/FAD (M00125)
- Histidine biosynthesis, PRPP => histidine (M00026)
- Pantothenate biosynthesis, valine/L-aspartate => pantothenate (M00119)
- Threonine biosynthesis, aspartate => homoserine => threonine (M00018)
- Heme biosynthesis, plants and bacteria, glutamate => heme (M00121)
- Leucine biosynthesis, 2-oxoisovalerate => 2-oxoisocaproate (M00432)
- dTDP-L-Rha biosynthesis, Glc-1P => dTDP-L-Rha (M00793)
